Lipopolysaccharide biosynthesis in Corynebacterium atypicum
Subsystem of KBase model GCF_000732945.1, a genome-scale metabolic model of Corynebacterium atypicum. It holds 18 reactions.
The model file names no subsystems; reactions are grouped by the subsystem or pathway that their identifiers have in BiGG, VMH, KEGG or MetaCyc, so a group may be only a fragment of its pathway.

reaction | equation | compartment | EC | gene rule | PMID
rxn03917_c0: D-glycero-beta-D-manno-heptose-7-phosphate aldose-ketose-isomerase | Sedoheptulose7-phosphate => D-Glycero-D-manno-heptose7-phosphate | cytosol | 5.3.1.28 | - | -
rxn03918_c0: ATP:D-glycero-beta-D-manno-heptose 7-phosphate 1-phosphotransferase | ATP + D-Glycero-D-manno-heptose7-phosphate => ADP + H+ + D-Glycero-D-manno-heptose1-7-bisphosphate | cytosol | 2.7.1.167 | - | -
rxn03919_c0: D-glycero-beta-D-manno-heptose 1,7-bisphosphate 7-phosphohydrolase | H2O + D-Glycero-D-manno-heptose1-7-bisphosphate => Phosphate + D-Glycero-D-manno-heptose1-phosphate | cytosol | 3.1.3.82 | - | -
rxn03916_c0: ATP:D-glycero-beta-D-manno-heptose 1-phosphate adenylyltransferase | ATP + D-Glycero-D-manno-heptose1-phosphate => PPi + ADP-D-glycero-D-manno-heptose | cytosol | 2.7.7.70 | - | -
rxn03511_c0: ADP-D-glycero-D-manno-heptose 6-epimerase | ADP-D-glycero-D-manno-heptose => ADP-L-glycero-D-manno-heptose | cytosol | 5.1.3.20 | - | -
rxn02331_c0: phosphoenolpyruvate:D-arabinose-5-phosphate C-(1-carboxyvinyl)transferase (phosphate-hydrolysing, 2-carboxy-2-oxoethyl-forming) | H2O + Phosphoenolpyruvate + D-Arabinose5-phosphate => Phosphate + 3-Deoxy-D-manno-octulosonate8-phosphate | cytosol | 2.5.1.55, 4.1.2.16 | - | -
rxn02404_c0: 3-Deoxy-D-manno-octulosonate-8-phosphate 8-phosphohydrolase | H2O + 3-Deoxy-D-manno-octulosonate8-phosphate => Phosphate + KDO | cytosol | 3.1.3.45 | - | -
rxn02405_c0: CTP:3-deoxy-D-manno-octulosonate cytidylyltransferase | CTP + KDO => PPi + H+ + CMP-KDO | cytosol | 2.7.7.38 | - | -
rxn03439_c0: CMP-3-deoxy-D-manno-oct-2-ulosonate:(KDO)-lipid IVA 3-deoxy-D-manno-oct-2-ulosonate transferase | CMP-KDO + KDO-lipid IV(A) => CMP + H+ + kdo2-lipid iva | cytosol | 2.4.99.13 | - | -
rxn06865_c0: Endotoxin Synthesis (lauroyl transferase) | kdo2-lipid iva + Dodecanoyl-ACP => Lauroyl-KDO2-lipid IV(A) + ACP | cytosol | 2.3.1.-, 2.3.1.241 | - | -
rxn06848_c0: Endotoxin Synthesis (myristoyl transferase) | Lauroyl-KDO2-lipid IV(A) + Myristoyl-ACP => kdo2-lipid a + ACP | cytosol | 2.3.1.- | - | -
rxn03182_c0: CMP-3-deoxy-D-manno-oct-2-ulosonate:lipid IVA 3-deoxy-D-manno-oct-2-ulosonate transferase | CMP-KDO + Lipid IV(A) => CMP + H+ + KDO-lipid IV(A) | cytosol | 2.4.99.12 | - | -
rxn06729_c0: (R)-3-Hydroxytetradecanoly-[acyl-carrier-protein]:UDP-N-acetyl-glucosamine 3-O-(3-hydroxytetradecanoyl)transferase | UDP-N-acetylglucosamine + H+ + HMA => UDP-3-O-(beta-hydroxymyristoyl)-N-acetylglucosamine + ACP | cytosol | 2.3.1.129 | - | -
rxn03146_c0: UDP-3-O-[(3R)-3-hydroxymyristoyl]-N-acetylglucosamine amidohydrolase | H2O + UDP-3-O-(beta-hydroxymyristoyl)-N-acetylglucosamine => Acetate + UDP-3-O-(beta-hydroxymyristoyl)-D-glucosamine | cytosol | 3.5.1.108 | - | -
rxn06723_c0: (3R)-3-hydroxymyristoyl-[acyl-carrier protein]:UDP-3-O-[(3R)-3-hydroxymyristoyl]-alpha-D-glucosamine N-acetyltransferase | UDP-3-O-(beta-hydroxymyristoyl)-D-glucosamine + HMA => UDP-2,3-bis(3-hydroxytetradecanoyl)glucosamine + ACP | cytosol | 2.3.1.191 | - | -
rxn03130_c0: UDP-2,3-bis[(3R)-3-hydroxymyristoyl]-alpha-D-glucosamine 2,3-bis[(3R)-3-hydroxymyristoyl]-beta-D-glucosaminyl 1-phosphate phosphohydrolase | H2O + UDP-2,3-bis(3-hydroxytetradecanoyl)glucosamine => 2 H+ + UMP + Lipid X | cytosol | 3.6.1.54 | - | -
rxn03159_c0: UDP-2,3-bis(3-hydroxytetradecanoyl)glucosamine:2,3-bis-(3-hydroxytetradecanoyl)-alpha-D-glucosaminyl-1-phosphate 2,3-bis(3-hydroxytetradecanoyl)-glucosaminyltransferase | UDP-2,3-bis(3-hydroxytetradecanoyl)glucosamine + Lipid X => UDP + Lipid A disaccharide | cytosol | 2.4.1.182 | - | -
rxn03181_c0: ATP:2,3,2',3'-tetrakis(3-hydroxytetradecanoyl)-D-glucosaminyl-beta-D-1,6-glucosaminyl-alpha-phosphate 4-O'-phosphotransferase | ATP + Lipid A disaccharide => ADP + H+ + Lipid IV(A) | cytosol | 2.7.1.130 | - | -